AGORA2 Streptococcus agalactiae GB00887: genome-scale metabolic model of Streptococcus agalactiae GB00887 (version 2.01)
AGORA2 reconstructs the metabolism of human-associated microbes: drafts from KBase/ModelSEED refined with the DEMETER pipeline (Heinken et al. 2023, PMID 36658342).

The model has 2209 reactions, 1982 metabolites and 907 genes. Metabolites by compartment: cytosol 1517, extracellular space 465.

Subsystems (reactions, genes):
- Exchange/demand reaction: 479, 124
- Transport, extracellular: 473, 134
- Drug metabolism: 174, 3
- Glycerophospholipid metabolism: 134, 44
- Fatty acid synthesis: 120, 9
- Nucleotide interconversion: 70, 49
- Cell wall biosynthesis: 60, 33
- Glycolysis/gluconeogenesis: 34, 46
- Folate metabolism: 29, 29
- Xenobiotics metabolism: 27, 22
- Methionine and cysteine metabolism: 24, 30
- Pyruvate metabolism: 23, 37
- Pyrimidine synthesis: 22, 21
- Arginine and proline metabolism: 19, 25
- Pentose phosphate pathway: 19, 34
- Starch and sucrose metabolism: 19, 12
- Ubiquinone and other terpenoid-quinone biosynthesis: 18, 1
- Pentose and glucuronate interconversions: 18, 23
- Aminosugar metabolism: 18, 31
- Peptide metabolism: 18, 3
- Glycine, serine, alanine, and threonine metabolism: 17, 18
- Fructose and mannose metabolism: 16, 25
- Flavonoid, isoflavonoid, and polyphenol metabolism: 16, 12
- Purine catabolism: 14, 16
- Reactions with no subsystem: 14, 18
- NAD metabolism: 14, 17
- Vitamin B2 metabolism: 13, 15
- Histidine metabolism: 13, 6
- Pyrimidine catabolism: 12, 13
- Valine, leucine, and isoleucine metabolism: 12, 6
- Fatty acid oxidation: 11, 11
- Purine synthesis: 11, 11
- Phenylalanine metabolism: 11, 16
- CoA synthesis: 10, 11
- Vitamin B12 metabolism: 10, 0
- Thiamine metabolism: 10, 18
- Propanoate metabolism: 9, 17
- Terpenoid backbone biosynthesis: 9, 7
- Alanine and aspartate metabolism: 8, 8
- Galactose metabolism: 8, 9
- Miscellaneous: 8, 11
- Vitamin B6 metabolism: 7, 7
- Beta-alanine metabolism: 7, 11
- Heme synthesis: 7, 1
- Squalene and cholesterol synthesis: 7, 14
- Tryptophan metabolism: 6, 6
- Lysine metabolism: 6, 5
- Glutamate metabolism: 6, 6
- Glyoxylate and dicarboxylate metabolism: 6, 7
- Inositol phosphate metabolism: 6, 5
- Butanoate metabolism: 5, 10
- Sulfur metabolism: 5, 11
- Glutathione metabolism: 5, 7
- Cholesterol metabolism: 5, 4
- Urea cycle: 5, 5
- Nucleotide salvage pathway: 4, 8
- Nucleotide sugar metabolism: 4, 9
- Bile acid metabolism: 4, 8
- Tetrahydrobiopterin metabolism: 4, 4
- O-glycan degradation: 4, 1
- Vitamin A metabolism: 4, 6
- Tyrosine metabolism: 3, 8
- Geraniol degradation: 3, 5
- Fatty acid biosynthesis: 3, 1
- Benzoate degradation: 2, 3
- Zeatin biosynthesis: 2, 2
- Toluene degradation: 2, 2
- Aminobenzoate degradation: 2, 2
- Plant polysaccharide degradation: 2, 2
- N-glycan degradation: 2, 1
- Ascorbate and aldarate metabolism: 2, 4
- Biotin metabolism: 2, 5
- Atrazine degradation: 2, 4
- C5-branched dibasic acid metabolism: 2, 4
- tRNA Charging: 2, 1
- Lipopolysaccharide biosynthesis: 2, 3
- Histone phosphorylation: 2, 4
- Limonene and pinene degradation: 2, 2
- Unassigned: 2, 7
- Selenoamino acid metabolism: 2, 4
- ROS detoxification: 2, 2
- Taurine and hypotaurine metabolism: 2, 4
- Others: 2, 5
- Carbon fixation pathways in prokaryotes: 1, 1
- Steroid metabolism: 1, 1
- Sphingolipid metabolism: 1, 2
- Biosynthesis of siderophore group nonribosomal peptides: 1, 3
- Primary amine metabolism: 1, 4
- Citric acid cycle: 1, 2
- Cyanoamino acid metabolism: 1, 3
- Oxidative phosphorylation: 1, 2
- Lipoate metabolism: 1, 2
- CoA catabolism: 1, 1
- Bile acid synthesis: 1, 3